# beta-Lactam resistance - Lawsonia intracellularis PHE/MN1-00
KEGG pathway lip01501
Organism: Lawsonia intracellularis PHE/MN1-00 (Prokaryotes > Bacteria > Thermodesulfobacteriota > Lawsonia)
Genes are placed on KEGG's reference pathway by orthology. The organism may not use every step.
Class: Human Diseases > Drug resistance: antimicrobial

Interactions and regulation (reference wiring, genes placed by orthology):
* beta-Lactam antibiotics inhibits flgE, LI0395 [mrdA], ftsI and the complex of acrB + acrA + oprM.

Genes:
* acrA (LI0993): probable multidrug efflux membrane permease [K03585]
* acrB (LI0994): acriflavin resistance protein D [K18138]
* oprM (LI0995): outer membrane efflux protein [K18139]
* flgE (LI0347): Flagellar hook protein FlgE [K05366; EC 2.4.99.28, 3.4.16.4]
* LI0395: cell division protein FtsI/penicillin-binding protein 2 [K05515; EC 3.4.16.4]
* ftsI (LI1098): cell division protein FtsI/penicillin-binding protein 2 [K03587; EC 3.4.16.4]
